One subsystem of AGORA2 Escherichia coli O104 H4 str Ec11 4987, a genome-scale metabolic model of Escherichia coli O104 H4 str Ec11 4987, version 2.01: 20 reactions and 27 genes.

- L-aspartate + H2O + O2 -> Hydrogen peroxide + Ammonium + Oxaloacetate in the cytosol. L-aspartate oxidase (EC 1.4.3.16), encoded by WP_001094498.1 or BAE69_RS06165.
- L-aspartate + Fumarate -> H+ + Iminoaspartate + Succinate in the cytosol. L-aspartate oxidase (EC 1.4.3.16), no gene assigned.
- Dihydroxyacetone phosphate + Iminoaspartate -> 2 H2O + phosphate + quinolinate(2-) in the cytosol. quinolinate synthase (EC 4.1.99.-), encoded by 1240763.3.4122.peg.
- 2 H+ + 5-Phospho-alpha-D-ribose 1-diphosphate + quinolinate(2-) -> CO2 + Nicotinate D-ribonucleotide + Diphosphate in the cytosol. Nicotinate-Nucleotide Diphosphorylase (Carboxylating) (EC 2.4.2.19), encoded by 1240763.3.3469.peg.
- ATP + H+ + Nicotinate D-ribonucleotide -> Deamino-NAD+ + Diphosphate in the cytosol. Nicotinate-Nucleotide Adenylyltransferase (EC 2.7.7.1, 2.7.7.18), encoded by 1240763.3.4021.peg.
- ATP + Deamino-NAD+ + Ammonium -> AMP + H+ + NAD+ + Diphosphate in the cytosol. NAD synthase (nh3) (EC 6.3.1.5, 6.3.5.1), encoded by 1240763.3.244.peg.
- ATP + Deamino-NAD+ + L-glutamine + H2O -> AMP + L-glutamate + H+ + NAD+ + Diphosphate in the cytosol. NAD Synthase (Glutamine-Hydrolysing) (EC 6.3.5.1), encoded by WP_000970109.1.
- 5,6-Dimethylbenzimidazole + Nicotinate D-ribonucleotide -> N1-(5-Phospho-alpha-D-ribosyl)-5,6-dimethylbenzimidazole + H+ + Nicotinate in the cytosol. Nicotinate-nucleotide dimethylbenzimidazole phosphoribosyltransferase (EC 2.4.2.21), encoded by BAE69_RS02995 or WP_001193802.1.
- H+ + Nicotinate + 5-Phospho-alpha-D-ribose 1-diphosphate -> Nicotinate D-ribonucleotide + Diphosphate in the cytosol. NAPRTase (EC 2.4.2.11), encoded by BAE69_RS21890 or WP_001297200.1.
- H2O + Nicotinate D-ribonucleotide -> Nicotinate D-ribonucleoside + phosphate in the cytosol. Nicotinate D-Ribonucleotide Phosphohydrolase (EC 3.1.3.-, 3.1.3.5), encoded by BAE69_RS19345.
- H+ + Nicotinate + alpha-D-Ribose 1-phosphate <-> Nicotinate D-ribonucleoside + phosphate in the cytosol. nucleotide phosphatase (EC 2.4.2.1), encoded by BAE69_RS16725 or (WP_000084573.1 or WP_000224877.1).
- L-aspartate + O2 -> Hydrogen peroxide + H+ + Iminoaspartate in the cytosol. L-aspartate oxidase (EC 1.4.3.16), encoded by 1240763.3.1212.peg.
- ATP + NAD+ -> ADP + H+ + NADP+ in the cytosol. NAD Kinase (EC 2.7.1.23), encoded by BAE69_RS06355.
- dTTP + NAD+ -> dTDP + H+ + NADP+ in the cytosol. NAD kinase (dTTP) (EC 2.7.1.23), encoded by BAE69_RS06355.
- H2O + NADP+ -> NAD+ + phosphate in the cytosol. NADP phosphatase (EC 3.1.3.-, 3.1.3.1, 3.1.3.2), encoded by WP_001299673.1.
- ATP + H+ + NMN -> NAD+ + Diphosphate in the cytosol. nicotinamide-nucleotide adenylyltransferase (EC 2.7.7.1, 2.7.7.18), encoded by BAE69_RS16755 or BAE69_RS20040.
- ADP + H+ + NMN -> ATP + N-Ribosylnicotinamide in the cytosol. NMN phosphatase (EC 3.1.3.2), encoded by BAE69_RS16755 or BAE69_RS16945.
- phosphate + N-Ribosylnicotinamide <-> H+ + Nicotinamide + alpha-D-Ribose 1-phosphate in the cytosol. Purine-Nucleoside Phosphorylase (EC 2.4.2.-, 2.4.2.1), encoded by BAE69_RS16725 or (WP_000084573.1 or WP_000224877.1).
- H2O + Nicotinamide -> Nicotinate + Ammonium in the cytosol. nicotinamidase (EC 3.5.1.19), encoded by BAE69_RS01405.
- NAD+ + NADPH <-> NADH + NADP+ in the cytosol. NAD(P) transhydrogenase (B-specific) (EC 1.6.1.1), encoded by (BAE69_RS14235 or WP_001120810.1) or BAE69_RS00265 or (WP_000014036.1 or BAE69_RS00260).

Subsystem: NAD metabolism